N-Glycan biosynthesis in Arthrobacter arilaitensis (strain DSM 16368 / CIP 108037 / JCM 13566 / Re117)
Subsystem of Path2Models BMID000000141900, a genome-scale metabolic model of Arthrobacter arilaitensis (strain DSM 16368 / CIP 108037 / JCM 13566 / Re117). It holds 1 reaction and 1 gene.
The model assigns no subsystems; reactions are grouped by the KEGG pathway of their KEGG reaction, so a group may be only a fragment of its pathway. Arrows are two-way because the pipeline did not curate directions.

- H(+) + GDP-alpha-D-mannose + Dolichyl phosphate <=> Dolichyl phosphate D-mannose + GDP(2-) in the intracellular. GDPmannose:dolichyl-phosphate O-beta-D-mannosyltransferase (EC 2.4.1.83), encoded by AARI_RS09030.